Pseudomonas aeruginosa PA14 (Biobuilder-ai/coculture_Bmeg_Paer): Glycolysis / Gluconeogenesis
Organism: Pseudomonas aeruginosa UCBPP-PA14
17 reactions and 21 genes.
The model file names no subsystems; reactions are grouped by the subsystem or pathway that their identifiers have in BiGG, VMH, KEGG or MetaCyc, so a group may be only a fragment of its pathway.

reaction | equation | compartment | EC | gene rule | PMID
Enolase | D-Glycerate 2-phosphate ⇌ H2O + Phosphoenolpyruvate | cytosol | 4.2.1.11 | PA14_17320 | -
Pyruvate kinase | ADP + H+ + Phosphoenolpyruvate → ATP + Pyruvate | cytosol | 2.7.1.40 | PA14_45050 or PA14_56240 | -
Phosphoenolpyruvate synthase | ATP + H2O + Pyruvate → AMP + 2 H+ + Phosphoenolpyruvate + Phosphate | cytosol | 2.7.9.2 | PA14_41670 | -
Fructose-bisphosphate aldolase | D-Fructose 1,6-bisphosphate ⇌ Dihydroxyacetone phosphate + Glyceraldehyde 3-phosphate | cytosol | 4.1.2.13 | PA14_07230 | -
Triose-phosphate isomerase | Dihydroxyacetone phosphate ⇌ Glyceraldehyde 3-phosphate | cytosol | 5.3.1.1 | PA14_62830 | -
Glyceraldehyde-3-phosphate dehydrogenase | Glyceraldehyde 3-phosphate + NAD+ + Phosphate ⇌ 3-Phospho-D-glyceroyl phosphate + H+ + NADH | cytosol | 1.2.1.59, 1.2.1.12 | PA14_22890 or PA14_25250 | -
Phosphoglycerate kinase | 3-Phospho-D-glycerate + ATP ⇌ 3-Phospho-D-glyceroyl phosphate + ADP | cytosol | 2.7.2.3 | PA14_07190 | -
D-glyceraldehyde 3-phosphate:NADP+ oxidoreductase | H2O + NADP+ + Glyceraldehyde 3-phosphate → 2 H+ + NADPH + 3-Phospho-D-glycerate | cytosol | 1.2.1.13, 1.2.1.59, 1.2.1.9, 1.2.1.12 | PA14_34600 or PA14_25250 | -
Phosphoglycerate mutase | D-Glycerate 2-phosphate ⇌ 3-Phospho-D-glycerate | cytosol | 5.4.2.12, 5.4.2.1, 5.4.2.11 | PA14_67770 | -
Fructose-bisphosphatase | D-Fructose 1,6-bisphosphate + H2O → D-Fructose 6-phosphate + Phosphate | cytosol | 3.1.3.11 | PA14_67490 | -
Glucose-6-phosphate isomerase | D-Glucose 6-phosphate ⇌ D-Fructose 6-phosphate | cytosol | 5.3.1.9 | PA14_62620 | -
Hexokinase (D-glucose:ATP) | ATP + D-Glucose → ADP + D-Glucose 6-phosphate + H+ | cytosol | 2.7.1.2, 2.7.1.1 | PA14_22930 | -
rJB00261 | Ubiquinone-9 + L-Lactate → Ubiquinol-9 + Pyruvate | cytosol | 1.1.2.3 | PA14_63090 or PA14_33860 | -
alcohol dehydrogenase (ethanol, ubq8) | Acetaldehyde + 2 Ferrocytochrome c → Ethanol + 2 Ferricytochrome c | cytosol | 1.1.1.1, 1.1.2.8 | PA14_71630 or (PA14_38860 and PA14_38850) | -
Glycogen phosphorylase | Glycogen + Phosphate → D-Glucose 1-phosphate | cytosol | 2.4.1.1 | PA14_36840 | -
Glucose-1-phosphate adenylyltransferase | ATP + D-Glucose 1-phosphate + H+ → ADPglucose + Diphosphate | cytosol | 2.7.7.27 | - | -
Glycogen synthase (ADPGlc) | ADPglucose → ADP + Glycogen + H+ | cytosol | 2.4.1.21 | PA14_36570 | -

Genes: PA14_17320, PA14_07230, PA14_67490, PA14_22890, PA14_25250, PA14_36840, PA14_36570, PA14_22930, PA14_62620, PA14_07190, PA14_67770, PA14_41670, PA14_45050, PA14_56240, PA14_62830, PA14_63090, PA14_33860, PA14_71630, PA14_38860, PA14_38850, PA14_34600